Path2Models BMID000000142032: Cysteine and methionine metabolism
Organism: Rhodobacter sphaeroides (strain ATCC 17025 / ATH 2.4.3)
37 reactions and 52 genes.
The model assigns no subsystems; reactions are grouped by the KEGG pathway of their KEGG reaction, so a group may be only a fragment of its pathway. Arrows are two-way because the pipeline did not curate directions.

1. ATP:L-aspartate 4-phosphotransferase, EC 2.7.2.4
   ATP + L-aspartate(1-) <-> 4-phosphonato-L-aspartic acid(2-) + ADP  (intracellular)
   Genes: Rsph17025_0636 or MetaCyc_GHE1_1965_MONOMER

2. L-Aspartate-4-semialdehyde:NADP+ oxidoreductase (phosphorylating), EC 1.2.1.11
   H(+) + 4-phosphonato-L-aspartic acid(2-) + NADPH <-> L-aspartate 4-semialdehyde + NADP(+) + phosphate  (intracellular)
   Genes: Rsph17025_0034 or MetaCyc_GHE1_1364_MONOMER

3. L-Homoserine:NAD+ oxidoreductase, EC 1.1.1.3
   H(+) + NADH(2-) + L-aspartate 4-semialdehyde <-> L-homoserine zwitterion + NAD(+)  (intracellular)
   Genes: Rsph17025_0834

4. L-homoserine:NADP+ oxidoreductase, EC 1.1.1.3
   H(+) + L-aspartate 4-semialdehyde + NADPH <-> L-homoserine zwitterion + NADP(+)  (intracellular)
   Genes: Rsph17025_0834 or MetaCyc_GHE1_2162_MONOMER

5. Succinyl-CoA:L-homoserine O-succinyltransferase, EC 2.3.1.46
   CoA + O-succinyl-L-homoserinate(1-) <-> L-homoserine zwitterion + succinyl-CoA(5-)  (intracellular)
   Genes: Rsph17025_2166

6. Acetyl-CoA:L-homoserine O-acetyltransferase, EC 2.3.1.31
   CoA + O-acetyl-L-homoserine zwitterion <-> acetyl-CoA(4-) + L-homoserine zwitterion  (intracellular)

7. acetyl-CoA:L-serine O-acetyltransferase, EC 2.3.1.30
   CoA + O-acetyl-L-serine zwitterion <-> acetyl-CoA(4-) + L-serine  (intracellular)
   Genes: Rsph17025_0756 or Rsph17025_1091 or Rsph17025_3892 or MetaCyc_GHE1_2085_MONOMER or MetaCyc_GHE1_2419_MONOMER

8. L-Serine hydro-lyase, EC 4.3.1.17
   2-aminoacrylic acid + H2O <-> L-serine  (intracellular)
   Genes: Rsph17025_0881

9. 5-Methylthio-5-deoxy-D-ribose-1-phosphate ketol-isomerase, EC 5.3.1.23
   S-methyl-5-thio-alpha-D-ribose 1-phosphate(2-) <-> S-methyl-5-thio-D-ribulose 1-phosphate(2-)  (intracellular)
   Genes: Rsph17025_1886 or MetaCyc_GHE1_3213_MONOMER

10. S-methyl-5-thio-D-ribulose-1-phosphate hydro-lyase, EC 4.2.1.109
   H2O + 5-(methylsulfanyl)-2,3-dioxopentyl phosphate(2-) <-> S-methyl-5-thio-D-ribulose 1-phosphate(2-)  (intracellular)
   Genes: MetaCyc_GHE1_3213_MONOMER

11. S-methyl-5'-thioadenosine:phosphate S-methyl-5-thio-alpha-D-ribosyl-transferase, EC 2.4.2.28
   adenine + S-methyl-5-thio-alpha-D-ribose 1-phosphate(2-) <-> 5'-S-methyl-5'-thioadenosine + phosphate  (intracellular)
   Genes: Rsph17025_0626 or MetaCyc_GHE1_1955_MONOMER

12. L-cystathionine L-homocysteine-lyase (deaminating; pyruvate-forming), EC 4.4.1.8
   H2O + L-cystathionine dizwitterion <-> homocysteine zwitterion + NH4(+) + pyruvate  (intracellular)
   Genes: Rsph17025_0147 or MetaCyc_GHE1_2109_MONOMER

13. O4-succinyl-L-homoserine:hydrogen sulfide S-(3-amino-3-carboxypropyl)transferase, EC 2.5.1.-, 2.5.1.48, 4.2.99.9
   O-succinyl-L-homoserinate(1-) + hydrogen sulfide <-> homocysteine zwitterion + succinate(2-)  (intracellular)
   Genes: Rsph17025_0638 or Rsph17025_0780 or Rsph17025_4330

14. 5-Methyltetrahydrofolate:L-homocysteine S-methyltransferase, EC 2.1.1.13, 2.1.1.14
   L-methionine zwitterion + (6S)-5,6,7,8-tetrahydrofolate <-> homocysteine zwitterion + 5-methyltetrahydrofolate(2-)  (intracellular)
   Genes: Rsph17025_0707 or Rsph17025_0709 or Rsph17025_1028 or Rsph17025_3657 or Rsph17025_3658 or MetaCyc_GHE1_971_MONOMER or MetaCyc_GHE1_2036_MONOMER or MetaCyc_GHE1_2038_MONOMER or MetaCyc_GHE1_2356_MONOMER

15. S-Adenosyl-L-homocysteine hydrolase, EC 3.3.1.1
   S-adenosyl-L-homocysteine + H2O <-> homocysteine zwitterion + adenosine  (intracellular)
   Genes: Rsph17025_2964 or MetaCyc_GHE1_4291_MONOMER

16. O-acetyl-L-homoserine acetate-lyase (L-homocysteine forming), EC 2.5.1.49
   H(+) + thioredoxin + trioxidosulfanidosulfate(1-) + O-acetyl-L-homoserine zwitterion <-> homocysteine zwitterion + thioredoxin disulfide + acetate + HSO(3)(-)  (intracellular)
   Genes: Rsph17025_0780 or Rsph17025_4330 or Rsph17025_0776 or Rsph17025_1060

17. O3-acetyl-L-serine:hydrogen-sulfide 2-amino-2-carboxyethyltransferase, EC 2.5.1.47, 2.5.1.49, 2.5.1.65, 4.2.99.8
   acetate + L-cysteine zwitterion <-> O-acetyl-L-serine zwitterion + hydrogen sulfide  (intracellular)
   Genes: Rsph17025_0819 or Rsph17025_2921 or MetaCyc_GHE1_2147_MONOMER or MetaCyc_GHE1_4248_MONOMER

18. L-Cysteine hydrogen-sulfide-lyase (deaminating; pyruvate-forming), EC 4.1.99.1, 4.4.1.1, 4.4.1.8
   H2O + L-cysteine zwitterion <-> H(+) + NH4(+) + pyruvate + hydrogen sulfide  (intracellular)
   Genes: Rsph17025_0147

19. O-acetyl-L-homoserine:hydrogen sulfide S-(3-amino-3-carboxypropyl)transferase, EC 2.5.1.49, 4.2.99.10, 4.2.99.8
   O-acetyl-L-homoserine zwitterion + hydrogen sulfide <-> homocysteine zwitterion + acetate  (intracellular)
   Genes: Rsph17025_0776 or Rsph17025_1060 or Rsph17025_0780 or Rsph17025_4330 or MetaCyc_GHE1_2105_MONOMER or MetaCyc_GHE1_2388_MONOMER

20. O-Acetyl-L-homoserine succinate-lyase (adding cysteine), EC 2.5.1.48, 2.5.1.49, 4.2.99.9
   H(+) + acetate + L-cystathionine dizwitterion <-> L-cysteine zwitterion + O-acetyl-L-homoserine zwitterion  (intracellular)
   Genes: Rsph17025_0780 or Rsph17025_4330

21. L-cysteine:2-oxoglutarate aminotransferase, EC 2.6.1.1
   2-oxoglutarate + L-cysteine zwitterion <-> 3-mercaptopyruvate + glutamate(1-)  (intracellular)
   Genes: Rsph17025_0412 or Rsph17025_2058

22. 3-Mercaptopyruvate:cyanide sulfurtransferase, EC 2.8.1.2
   pyruvate + trioxidosulfanidosulfate(1-) <-> 3-mercaptopyruvate + HSO(3)(-)  (intracellular)
   Genes: Rsph17025_0122 or Rsph17025_0747 or Rsph17025_1774

23. L-Cysteine:2-oxoglutarate aminotransferase, EC 2.6.1.1, 2.6.1.3
   2-oxoglutarate + L-cysteine zwitterion <-> 3-mercaptopyruvate + L-glutamate  (intracellular)
   Genes: Rsph17025_0412 or Rsph17025_2058

24. R07396, EC 2.6.1.2, 2.6.1.42, 2.6.1.5, 2.6.1.57, 2.6.1.6, 2.6.1.73
   4-methylthio-2-oxobutanoate + L-glutamate <-> 2-oxoglutarate + L-methionine zwitterion  (intracellular)
   Genes: Rsph17025_0121

25. L-cysteate:2-oxoglutarate aminotransferase, EC 2.6.1.1
   2-oxoglutarate + L-cysteate(1-) <-> 3-sulfonatopyruvate(2-) + L-glutamate  (intracellular)
   Genes: Rsph17025_0412 or Rsph17025_2058 or MetaCyc_GHE1_1741_MONOMER or MetaCyc_GHE1_3387_MONOMER

26. 3-sulfino-L-alanine:2-oxoglutarate aminotransferase, EC 2.6.1.-, 2.6.1.1
   2-oxoglutarate + 3-sulfino-L-alanine <-> 3-sulfinyl-pyruvate + L-glutamate  (intracellular)
   Genes: Rsph17025_0412 or Rsph17025_2058 or MetaCyc_GHE1_1741_MONOMER or MetaCyc_GHE1_3387_MONOMER

27. R04861
   H(+) + pyruvate + HSO(3)(-) <-> H(+) + H2O + 3-sulfinyl-pyruvate  (intracellular)

28. ATP:L-methionine S-adenosyltransferase, EC 2.5.1.6
   H2O + ATP + L-methionine zwitterion <-> diphosphate(3-) + S-adenosyl-L-methionine + phosphate  (intracellular)
   Genes: Rsph17025_3877 or MetaCyc_GHE1_1191_MONOMER

29. S-Adenosyl-L-methionine:L-homocysteine S-methyltransferase, EC 2.1.1.-, 2.1.1.10
   H(+) + S-adenosyl-L-homocysteine + L-methionine zwitterion <-> homocysteine zwitterion + S-adenosyl-L-methionine  (intracellular)
   Genes: Rsph17025_0707 or Rsph17025_0709 or Rsph17025_1028 or Rsph17025_3657 or Rsph17025_3658

30. Trimethylaminoacetate:L-homosysteine S-methyltransferase, EC 2.1.1.5
   homocysteine zwitterion + betaine <-> N,N-dimethylglycine zwitterion + L-methionine zwitterion  (intracellular)
   Genes: Rsph17025_0707 or Rsph17025_0709 or Rsph17025_1028 or Rsph17025_3657 or Rsph17025_3658

31. L-Methionine:oxygen oxidoreductase (deaminating), EC 1.4.3.2
   H2O + dioxygen + L-methionine zwitterion <-> NH4(+) + hydrogen peroxide + 4-methylthio-2-oxobutanoate  (intracellular)
   Genes: Rsph17025_0121

32. 1,2-dihydroxy-5-(methylthio)pent-1-en-3-one:oxygen oxidoreductase (formate-forming), EC 1.13.11.54
   H(+) + 4-methylthio-2-oxobutanoate + formate <-> dioxygen + 1,2-dihydroxy-3-keto-5-methylthiopentene  (intracellular)

33. 2-hydroxy-5-(methylthio)-3-oxopent-1-enyl phosphate phosphohydrolase, EC 3.1.3.77, 3.1.3.87
   H2O + 5-(methylsulfanyl)-2,3-dioxopentyl phosphate(2-) <-> H(+) + 1,2-dihydroxy-3-keto-5-methylthiopentene + phosphate  (intracellular)

34. L-Cystine L-Cysteine-lyase (deaminating), EC 4.4.1.1, 4.4.1.8
   H2O + L-cystine zwitterion <-> NH4(+) + pyruvate + 3-disulfanyl-L-alanine zwitterion  (intracellular)
   Genes: Rsph17025_0147

35. O-Succinyl-L-homoserine succinate-lyase (deaminating; 2-oxobutanoate-forming), EC 2.5.1.48, 4.2.99.9
   H(+) + H2O + O-succinyl-L-homoserinate(1-) <-> 2 H(+) + NH4(+) + 2-oxobutanoate + succinate(2-)  (intracellular)
   Genes: Rsph17025_0780 or Rsph17025_4330 or MetaCyc_GHE1_1967_MONOMER or MetaCyc_GHE1_2109_MONOMER

36. O-Succinyl-L-homoserine succinate-lyase (adding cysteine), EC 2.5.1.48, 4.2.99.9
   H(+) + succinate(2-) + L-cystathionine dizwitterion <-> L-cysteine zwitterion + O-succinyl-L-homoserinate(1-)  (intracellular)
   Genes: Rsph17025_0780 or Rsph17025_4330 or MetaCyc_GHE1_1967_MONOMER or MetaCyc_GHE1_2109_MONOMER

37. 5-Methyltetrahydropteroyltri-L-glutamate:L-homocysteine S-methyltransferase, EC 2.1.1.14
   homocysteine zwitterion + 5-methyltetrahydropteroyltri-L-glutamate(4-) <-> tetrahydropteroyltri-L-glutamate(4-) + L-methionine zwitterion  (intracellular)
   Genes: Rsph17025_0707 or Rsph17025_0709 or Rsph17025_1028 or Rsph17025_3657 or Rsph17025_3658